Folate metabolism in Pseudomonas aeruginosa SJTD 1
Subsystem of AGORA2 Pseudomonas aeruginosa SJTD 1, a genome-scale metabolic model of Pseudomonas aeruginosa SJTD 1, version 2.01. It holds 30 reactions and 37 genes.
Reactions are grouped by the subsystem they have in other AGORA2 strains.

- chorismate + L-glutamine => 4-amino-4-deoxychorismate + L-glutamate in the cytoplasm. 4-amino-4-deoxychorismate synthase (EC 2.6.1.85), encoded by 1193501.3.2562_21.peg or 1193501.3.3881_22.peg.
- 4-amino-4-deoxychorismate => 4-Aminobenzoate + proton + Pyruvate in the cytoplasm. 4-aminobenzoate synthase (EC 4.1.3.38), encoded by 1193501.3.5145.peg.
- 2-Amino-4-hydroxy-6-hydroxymethyl-7,8-dihydropteridine + 4-Aminobenzoate => Dihydropteroate + Water in the cytoplasm. dihydropteroate synthase (EC 2.5.1.15), encoded by WP_003121077.1 or A214_RS08990.
- ATP + Dihydropteroate + L-glutamate => ADP + 7,8-Dihydrofolate + proton + hydrogenphosphate in the cytoplasm. dihydrofolate synthase (EC 6.3.2.12), encoded by 1193501.3.5296_11_19.peg.
- 7,8-Dihydrofolate + Nicotinamide adenine dinucleotide phosphate <=> Folate + Nicotinamide adenine dinucleotide phosphate - reduced in the cytoplasm. dihydrofolate reductase (EC 1.5.1.3), encoded by A214_RS25785 or A214_RS03020.
- 7,8-Dihydrofolate + proton + Nicotinamide adenine dinucleotide phosphate - reduced <=> Nicotinamide adenine dinucleotide phosphate + 5,6,7,8-Tetrahydrofolate in the cytoplasm. Dihydrofolate Reductase (EC 1.5.1.3), encoded by 1193501.3.1213_12.peg or 1193501.3.5651_12.peg.
- 5-formyltetrahydrofolate(2-) + L-glutamate <=> proton + N-Formyl-L-glutamate + 5,6,7,8-Tetrahydrofolate in the cytoplasm. 5-Formyltetrahydrofolate:L-glutamate N-formiminotransferase, encoded by A214_RS04695 or WP_009316076.1.
- ATP + L-glutamate + 5,6,7,8-Tetrahydrofolate => ADP + proton + hydrogenphosphate + Tetrahydrofolyl-[Glu](2) in the cytoplasm. TetrahydrofolateL-glutamate gamma-ligase (ADP-forming) (EC 6.3.2.17), encoded by 1193501.3.5296_11_19.peg.
- 5-Formiminotetrahydrofolate + L-glutamate <=> N-Formimidoyl-L-glutamate + proton + 5,6,7,8-Tetrahydrofolate in the cytoplasm. Glutamate formiminotransferase (EC 2.1.2.5) @ Glutamate formyltransferase, encoded by A214_RS04695 or WP_009316076.1.
- Glycine + Nicotinamide adenine dinucleotide + 5,6,7,8-Tetrahydrofolate => Carbon dioxide + 5,10-Methylenetetrahydrofolate + Nicotinamide adenine dinucleotide - reduced + Ammonium in the cytoplasm. Glycine Cleavage System (EC 2.1.2.10), encoded by WP_003112584.1 or A214_RS12980.
- 5-Methyltetrahydrofolate + Nicotinamide adenine dinucleotide phosphate <=> 2 proton + 5,10-Methylenetetrahydrofolate + Nicotinamide adenine dinucleotide phosphate - reduced in the cytoplasm. methylenetetrahydrofolate reductase NADPH2 (EC 1.5.1.20), encoded by A214_RS02610.
- 5,10-Methylenetetrahydrofolate + Nicotinamide adenine dinucleotide phosphate <=> 5,10-Methenyltetrahydrofolate + Nicotinamide adenine dinucleotide phosphate - reduced in the cytoplasm. Methylenetetrahydrofolate Dehydrogenase (NADP) (EC 1.5.1.5), encoded by A214_RS17195 and A214_RS17195.
- 5-formyltetrahydrofolate(2-) + proton <=> Water + 5,10-Methenyltetrahydrofolate in the cytoplasm. aminomethyltransferase, encoded by WP_003112584.1 or A214_RS12980.
- Water + 5,10-Methenyltetrahydrofolate <=> 10-Formyltetrahydrofolate + proton in the cytoplasm. Methenyltetrahydrofolate Cyclohydrolase (EC 3.5.4.9), encoded by A214_RS17195 and A214_RS17195.
- 10-Formyltetrahydrofolate + ATP + 4 L-glutamate => 10-formyltetrahydrofolate-[Glu](5) + ADP + 3 Water + proton + hydrogenphosphate in the cytoplasm. Folylpolyglutamate Synthetase (10Fthf) (EC 6.3.2.17), encoded by A214_RS24085 and A214_RS24085.
- 10-Formyltetrahydrofolate + Water => Formate + proton + 5,6,7,8-Tetrahydrofolate in the cytoplasm. formyltetrahydrofolate deformylase (EC 3.5.1.10), encoded by A214_RS11365 or WP_003101174.1 or WP_003096786.1 or A214_RS05545.
- ATP + 7,8-Dihydrofolate + Formate <=> 10-Formyldihydrofolate + ADP + hydrogenphosphate in the cytoplasm. Formate:dihydrofolate ligase (ADP-forming), encoded by WP_003117095.1.
- N2-Formyl-N1-(5-phospho-D-ribosyl)glycinamide + 2 proton + 5,6,7,8-Tetrahydrofolate <=> N1-(5-Phospho-D-ribosyl)glycinamide + Water + 5,10-Methenyltetrahydrofolate in the cytoplasm. rxn03005, encoded by A214_RS12980 or WP_003112584.1.
- 2-Amino-4-hydroxy-6-hydroxymethyl-7,8-dihydropteridine diphosphate + 4-Aminobenzoate => Dihydropteroate + Diphosphate in the cytoplasm. dihydropteroate synthase (EC 2.5.1.15), encoded by 1193501.3.1544.peg.
- 7,8-dihydroneopterin 3-triphosphate(4-) + 3 Water => Dihydroneopterin + 2 proton + 3 hydrogenphosphate in the cytoplasm. alkaline phosphatase (Dihydroneopterin) (EC 3.1.3.1), encoded by WP_003112133.1 or WP_017148747.1 or A214_RS25045.
- Dihydroneopterin => 2-Amino-4-hydroxy-6-hydroxymethyl-7,8-dihydropteridine + glycolaldehyde in the cytoplasm. dihydroneopterin aldolase (EC 4.1.2.25), encoded by 1193501.3.2515_7.peg.
- 2-Amino-4-hydroxy-6-hydroxymethyl-7,8-dihydropteridine + ATP => 2-Amino-4-hydroxy-6-hydroxymethyl-7,8-dihydropteridine diphosphate + AMP + proton in the cytoplasm. 2-amino-4-hydroxy-6-hydroxymethyldihydropteridine diphosphokinase (EC 2.7.6.3), encoded by 1193501.3.1522.peg or 1193501.3.2516.peg.
- meso-2,6-Diaminoheptanedioate + Water + Nicotinamide adenine dinucleotide phosphate <=> proton + L-2-Amino-6-oxopimelate + Nicotinamide adenine dinucleotide phosphate - reduced + Ammonium in the cytoplasm. Meso-diaminopimelate D-dehydrogenase (EC 1.4.1.16), encoded by 1193501.3.2171.peg.
- 7,8-dihydroneopterin 3-triphosphate(4-) + Water => Dihydroneopterin monophosphate + proton + Diphosphate in the cytoplasm. Dihydroneopterin triphosphate pyrophosphatase (EC 3.6.1.-), no gene assigned.
- Dihydroneopterin monophosphate + Water => Dihydroneopterin + hydrogenphosphate in the cytoplasm. Dihydroneopterin monophosphate dephosphorylase (EC 3.6.1.-), no gene assigned.
- 5-formyltetrahydrofolate(2-) + ATP => ADP + 5,10-Methenyltetrahydrofolate + hydrogenphosphate in the cytoplasm. 5-Formethyltetrahydrofolate Cyclo-Ligase (EC 6.3.3.2), encoded by WP_003096321.1 or A214_RS06540 or WP_003084901.1 or WP_003100718.1.
- GTP + Water => Formamidopyrimidine nucleoside triphosphate in the cytoplasm. GTP 7, 8-8, 9-Dihydrolase (EC 3.5.4.16), encoded by A214_RS16565 or A214_RS25790 or A214_RS04940.
- Formamidopyrimidine nucleoside triphosphate + Water => 2,5-Diaminopyrimidine nucleoside triphosphate + Formate + proton in the cytoplasm. Formamidopyrimidine Nucleoside Triphosphate 7, 8-8, 9-Dihydrolase (EC 3.5.4.16), encoded by A214_RS16565 or A214_RS25790 or A214_RS04940.
- 2,5-Diaminopyrimidine nucleoside triphosphate => 2,5-Diamino-6-(5-triphosphoryl-3,4-trihydroxy-2-oxopentyl)- amino-4-oxopyrimidine in the cytoplasm. GTP 7, 8-8, 9-Dihydrolase (EC 3.5.4.16), encoded by A214_RS16565 or A214_RS25790 or A214_RS04940.
- 7,8-dihydroneopterin 3-triphosphate(4-) + Water => 2,5-Diamino-6-(5-triphosphoryl-3,4-trihydroxy-2-oxopentyl)- amino-4-oxopyrimidine in the cytoplasm. 2-Amino-4-Hydroxy-6- (Erythro-1, 2, 3-Trihydroxypropyl) Dihydropteridine Triphosphate 7, 8-8, 9-Dihydrolase (EC 3.5.4.16), encoded by A214_RS25790 or A214_RS16565 or A214_RS04940.